Lactobacillus reuteri TD1 (Tjmoutinho/Lactobacillus): Geraniol degradation
Organism: Limosilactobacillus reuteri TD1
4 reactions and 2 genes.
The model file names no subsystems; reactions are grouped by the subsystem or pathway that their identifiers have in BiGG, VMH, KEGG or MetaCyc, so a group may be only a fragment of its pathway.

1. rxn07875, EC 1.2.1.-, 1.2.1.86
   H2O + NAD + Geranial <-> NADH + 2 H+ + Geranic acid  (cytosol)
   Genes: 1358027_._3_._peg_._644

2. rxn07876, EC 1.2.1.-
   H2O + NAD + (R)-(+)-Citronellal <-> NADH + 2 H+ + Citronellate  (cytosol)
   Genes: 1358027_._3_._peg_._644

3. rxn07885, EC 1.2.1.-
   H2O + NAD + (S)-(-)-Citronellal <-> NADH + 2 H+ + Citronellate  (cytosol)
   Genes: 1358027_._3_._peg_._644

4. 3-hydroxy-5-methylhex-4-enoyl-CoA:NAD+ oxidoreductase, EC 1.1.1.35
   NAD + 3-Hydroxy-5-methylhex-4-enoyl-CoA <-> NADH + H+ + 5-Methyl-3-oxo-4-hexenoyl-CoA  (cytosol)
   Genes: 1358027_._3_._peg_._105

Genes: 1358027_._3_._peg_._644, 1358027_._3_._peg_._105